One subsystem of SRR9220386.asm1 (Gibbons-Lab/2021_microbiome_course_data), a genome-scale metabolic model of an organism or community that the file does not name: 11 reactions and 7 genes.
The model file names no subsystems; reactions are grouped by the subsystem or pathway that their identifiers have in BiGG, VMH, KEGG or MetaCyc, so a group may be only a fragment of its pathway.

1. 3-Methyl-2-oxopentanoate:lipoamide oxidoreductase(decarboxylating and acceptor-2-methylpropanoylating), EC 1.2.4.4
   (S)-3-Methyl-2-oxopentanoate + H+ + Lipoamide -> S-(2-Methylbutanoyl)-dihydrolipoamide + CO2  (cytosol)
   Genes: k141_61_47 and k141_61_48

2. S-2-methylbutanoyl-CoA enzyme N6-dihydrolipoyllysine
   S-(2-Methylbutanoyl)-dihydrolipoamide + Coenzyme A <-> 2-Methylbutanoyl-CoA + Dihydrolipoamide  (cytosol)

3. 2-methylpropanoyl-CoA enzyme N6-dihydrolipoyllysine
   Dihydrolipoamide + Isobutyryl-CoA <-> S-(2-Methylpropanoyl)-dihydrolipoamide + Coenzyme A + H+  (cytosol)

4. BKDA2
   3-Methyl-2-oxobutanoate + Lipoamide -> S-(2-Methylpropanoyl)-dihydrolipoamide + CO2  (cytosol)
   Genes: k141_61_47 and k141_61_48

5. Glycerate kinase
   ATP + (R)-Glycerate -> 3-Phospho-D-glycerate + ADP + H+  (cytosol)
   Genes: k141_22_24

6. Glycerophosphodiester phosphodiesterase (Glycerophosphocholine)
   Sn-Glycero-3-phosphocholine + H2O -> Choline + Glycerol 3-phosphate + H+  (extracellular space)
   Genes: k141_1_67 or k141_25_32

7. Glycerophosphodiester phosphodiesterase (Glycerophosphoethanolamine)
   Glycerophosphoglycerol + H2O -> Glycerol 3-phosphate + Glycerol + H+  (extracellular space)
   Genes: k141_1_67 or k141_25_32

8. Glycerophosphodiester phosphodiesterase (Glycerophosphoserine)
   Glycerophosphoserine + H2O -> Glycerol 3-phosphate + H+ + L-Serine  (extracellular space)
   Genes: k141_1_67 or k141_25_32

9. Glycerophosphodiester phosphodiesterase (Glycerophosphoglycerol)
   Glycerophosphoglycerol [extracellular space] + H2O [cytosol] -> Glycerol 3-phosphate [cytosol] + Glycerol [cytosol] + H+ [cytosol]
   Genes: k141_1_67 or k141_25_32

10. Glycerol kinase (reversible)
   ATP + Glycerol -> ADP + Glycerol 3-phosphate + H+  (cytosol)
   Genes: k141_60_18

11. NAD diphosphatase, peroxisomal
   H2O + Nicotinamide adenine dinucleotide <-> AMP + NMN + 2 H+  (cytosol)
   Genes: k141_16_29

Genes: k141_61_47, k141_61_48, k141_22_24, k141_60_18, k141_1_67, k141_25_32, k141_16_29

Subsystem: Lipid Metabolism